# De Novo Triacylglycerol Biosynthesis TG(18:2(9Z,12Z)/20:3(8Z,11Z,14Z)/22:1(13Z)) (SMP0090796, PW091816)

Organism: Rattus norvegicus
Category: Metabolic

## Description
A triglyceride (TG, triacylglycerol, TAG, or triacylglyceride) is an ester derived from glycerol and three fatty acids. Triglycerides are the main constituents of body fat in humans and other animals, as well as vegetable fat. They are also present in the blood to enable the bidirectional transference of adipose fat and blood glucose from the liver, and are a major component of human skin oils (Wikipedia). De novo biosynthesis of triglycerides is also known as the phosphatidic acid pathway, and it is mainly associated with the liver and adipose tissue. All membrane-localized enzymes are coloured dark green in the image. First, dihydroxyacetone phosphate (or glycerone phosphate) from glycolysis is used by the cytosolic enzyme glycerol-3-phosphate dehydrogenase [NAD(+)] to synthesize sn-glycerol 3-phosphate. Second, the mitochondrial outer membrane enzyme glycerol-3-phosphate acyltransferase esterifies an acyl-group to the sn-1 position of sn-glycerol 3-phosphate to form 1-acyl-sn-glycerol 3-phosphate (lysophosphatidic acid or LPA). The next three steps are localized to the endoplasmic reticulum membrane. The enzyme 1-acyl-sn-glycerol-3-phosphate acyltransferase converts LPA into phosphatidic acid (1,2-diacyl-sn-glycerol 3-phosphate) by esterifying an acyl-group to the sn-2 position of the glycerol backbone. Next, magnesium-dependent phosphatidate phosphatase catalyzes the conversion of phosphatidic acid into diacylglycerol. Last, the enzyme diacylglycerol O-acyltransferase synthesizes triacylglycerol from diacylglycerol and a fatty acyl-CoA.

## Proteins
Glycerol-3-phosphate dehydrogenase [NAD(+)] (Gpd1l, D3ZAP9); Glycerol-3-phosphate acyltransferase 2, mitochondrial (Gpat2, D3ZI76); 1-acylglycerol-3-phosphate O-acyltransferase 1; Lipin 2; Diacylglycerol O-acyltransferase 1 (Dgat1, Q9ERM3)

## Metabolites
Coenzyme A; DG(18:2(9Z,12Z)/20:3(8Z,11Z,14Z)/0:0); Dihomo-gamma-Linolenoyl-CoA; Dihydroxyacetone phosphate; Erucoyl-CoA; Glycerol 3-phosphate; Hydrogen Ion; LPA(18:2(9Z,12Z)/0:0); Linoleoyl-CoA; NAD; NADH; PA(18:2(9Z,12Z)/20:3(8Z,11Z,14Z)); Phosphate; TG(18:2(9Z,12Z)/20:3(8Z,11Z,14Z)/22:1(13Z)); Water

## Reactions
1. NADH + Dihydroxyacetone phosphate + Hydrogen Ion => NAD + Glycerol 3-phosphate; catalysed by Glycerol-3-phosphate dehydrogenase [NAD(+)], cytoplasmic (Gpd1l)
2. Linoleoyl-CoA + Glycerol 3-phosphate => Coenzyme A + LPA(18:2(9Z,12Z)/0:0); catalysed by Glycerol-3-phosphate acyltransferase 2, mitochondrial (Gpat2)
3. Transport: LPA(18:2(9Z,12Z)/0:0) [Mitochondrial Outer Membrane] => LPA(18:2(9Z,12Z)/0:0) [Endoplasmic Reticulum Membrane]
4. LPA(18:2(9Z,12Z)/0:0) + Dihomo-gamma-Linolenoyl-CoA => Coenzyme A + PA(18:2(9Z,12Z)/20:3(8Z,11Z,14Z)); catalysed by 1-acylglycerol-3-phosphate O-acyltransferase 1
5. Water + PA(18:2(9Z,12Z)/20:3(8Z,11Z,14Z)) => DG(18:2(9Z,12Z)/20:3(8Z,11Z,14Z)/0:0) + Phosphate; catalysed by Lipin 2
6. DG(18:2(9Z,12Z)/20:3(8Z,11Z,14Z)/0:0) + Erucoyl-CoA => Coenzyme A + TG(18:2(9Z,12Z)/20:3(8Z,11Z,14Z)/22:1(13Z)); catalysed by Diacylglycerol O-acyltransferase (Dgat1)

## Linked pathways
Glycolysis via Dihydroxyacetone phosphate